No description (dengxiao01/model_contorl): Tryptophan metabolism
Organism: Bacillus anthracis
4 reactions and 3 genes.
The model file names no subsystems; reactions are grouped by the subsystem or pathway that their identifiers have in BiGG, VMH, KEGG or MetaCyc, so a group may be only a fragment of its pathway.

reaction | equation | compartment | EC | gene rule | PMID
mnxr100656 | L-alanine + H(+) + 3-hydroxyanthranilate <-> 3-hydroxy-L-kynurenine + H2O | generic compartment 1 | 3.7.1.3 | kynU;BA_2753;GBAA_2753;BAS2567 | -
mnxr100946 | L-alanine + anthranilate + H(+) <-> L-kynurenine + H2O | generic compartment 1 | 3.7.1.3 | kynU;BA_2753;GBAA_2753;BAS2567 | -
mnxr153575 | H(+) + formate + L-kynurenine <-> N-formyl-L-kynurenine + H2O | generic compartment 1 | 3.5.1.9 | kynB;BA_2752;GBAA_2752;BAS2566 | -
mnxr146593 | N-formyl-L-kynurenine <-> O2 + L-tryptophan | generic compartment 1 | 1.13.11.11, 1.13.11.52 | kynA;BA_2751;GBAA_2751;BAS2565 | -